Pathway: Mycolic acid biosynthesis - Flavobacterium psychrophilum v4-33
KEGG pathway fpk00074
Organism: Flavobacterium psychrophilum v4-33 (Prokaryotes > Bacteria > Bacteroidota > Flavobacterium)
Derived from the reference map by orthology, which does not show that the pathway is active here.
Class: Metabolism > Lipid metabolism

Reactions
* Malonyl-CoA + Acyl-carrier protein => Malonyl-[acyl-carrier protein]. Malonyl-CoA + Acyl-carrier protein <=> CoA + Malonyl-[acyl-carrier protein] (R01626, EC 2.3.1.39). Catalysed by [acyl-carrier-protein] S-malonyltransferase: IA06_01980.

Other genes on the map
* IA06_00905: acyl carrier protein [K02078]
* IA06_11175: acyl carrier protein [K02078]
* IA06_11255: acyl carrier protein [K02078]
* IA06_00190: fatty acid desaturase [K03921; EC 1.14.19.2, 1.14.19.11, 1.14.19.26]
* IA06_05445: fatty acid desaturase [K03921; EC 1.14.19.2, 1.14.19.11, 1.14.19.26]
